sitosterol degradation to androstenedione in an organism or community that the file does not name
Subsystem of GCA_000026225.1 (dienerlab/2026_strain_course), a genome-scale metabolic model of an organism or community that the file does not name. It holds 22 reactions and 6 genes.

- CoA + 3-Oxoadipyl-CoA => Acetyl-CoA + Succinyl-CoA in the cytosol. Succinyl-CoA:acetyl-CoA C-acyltransferase (EC 2.3.1.16, 2.3.1.9), encoded by CU928158_2_1505 or CU928158_2_1539 or CU928158_2_2641 or CU928158_2_3449 or CU928158_2_759 or CU928158_2_870. KEGG R00829; MetaNetX MNXR94967.
- Acetyl-CoA + Propionyl-CoA <=> CoA + 2-Methylacetoacetyl-CoA in the cytosol. acetyl-CoA:propanoyl-CoA 2-C-acetyltransferase (EC 2.3.1.16, 2.3.1.9), encoded by CU928158_2_1505 or CU928158_2_1539 or CU928158_2_2641 or CU928158_2_3449 or CU928158_2_759 or CU928158_2_870. KEGG R00927; MetaNetX MNXR95195.
- Acetyl-CoA + Butyryl-CoA <=> CoA + 3-Oxohexanoyl-CoA in the cytosol. butanoyl-CoA:acetyl-CoA C-butanoyltransferase (EC 2.3.1.16, 2.3.1.9), encoded by CU928158_2_1505 or CU928158_2_1539 or CU928158_2_2641 or CU928158_2_3449 or CU928158_2_759 or CU928158_2_870. KEGG R01177; MetaNetX MNXR95196.
- Acetyl-CoA + Octanoyl-CoA <=> CoA + 3-Oxodecanoyl-CoA in the cytosol. Octanoyl-CoA:acetyl-CoA C-acyltransferase (EC 2.3.1.16, 2.3.1.9), encoded by CU928158_2_1505 or CU928158_2_1539 or CU928158_2_2641 or CU928158_2_3449 or CU928158_2_759 or CU928158_2_870. KEGG R03778; MetaNetX MNXR95198.
- Acetyl-CoA + Myristoyl-CoA <=> CoA + 3-Oxopalmitoyl-CoA in the cytosol. myristoyl-CoA:acetylCoA C-myristoyltransferase (EC 2.3.1.16, 2.3.1.9), encoded by CU928158_2_1505 or CU928158_2_1539 or CU928158_2_2641 or CU928158_2_3449 or CU928158_2_759 or CU928158_2_870. KEGG R03991; MetaNetX MNXR95203.
- Acetyl-CoA + Decanoyl-CoA <=> CoA + 3-Oxododecanoyl-CoA in the cytosol. Decanoyl-CoA:acetyl-CoA C-acyltransferase (EC 2.3.1.16, 2.3.1.9), encoded by CU928158_2_1505 or CU928158_2_1539 or CU928158_2_2641 or CU928158_2_3449 or CU928158_2_759 or CU928158_2_870. KEGG R04742; MetaNetX MNXR95200.
- Acetyl-CoA + Hexanoyl-CoA <=> CoA + 3-Oxooctanoyl-CoA in the cytosol. Hexanoyl-CoA:acetyl-CoA C-acyltransferase (EC 2.3.1.16, 2.3.1.9), encoded by CU928158_2_1505 or CU928158_2_1539 or CU928158_2_2641 or CU928158_2_3449 or CU928158_2_759 or CU928158_2_870. KEGG R04747; MetaNetX MNXR109092.
- CoA + Benzoyl acetyl-CoA <=> H+ + Acetyl-CoA + Benzoyl-CoA in the cytosol. rxn03796 (EC 2.3.1.16, 2.3.1.9), encoded by CU928158_2_1505 or CU928158_2_1539 or CU928158_2_2641 or CU928158_2_3449 or CU928158_2_759 or CU928158_2_870. KEGG R05506; MetaNetX MNXR109642.
- Acetyl-CoA + Acyl-CoA <=> CoA + 3-Oxoacyl-CoA in the cytosol. Acyl-CoA:acetyl-CoA C-acyltransferase (EC 2.3.1.16, 2.3.1.9), encoded by CU928158_2_1505 or CU928158_2_1539 or CU928158_2_2641 or CU928158_2_3449 or CU928158_2_759 or CU928158_2_870. KEGG R00391; MetaNetX MNXR100928.
- Acetyl-CoA + Lauroyl-CoA <=> CoA + 3-Oxotetradecanoyl-CoA in the cytosol. Lauroyl-CoA:acetyl-CoA C-acyltransferase (EC 2.3.1.16, 2.3.1.9), encoded by CU928158_2_1505 or CU928158_2_1539 or CU928158_2_2641 or CU928158_2_3449 or CU928158_2_759 or CU928158_2_870. KEGG R03858; MetaNetX MNXR95201.
- Acetyl-CoA + OPC6-CoA <=> CoA + 3-Oxo-OPC8-CoA in the cytosol. rxn07681 (EC 2.3.1.16, 2.3.1.9), encoded by CU928158_2_1505 or CU928158_2_1539 or CU928158_2_2641 or CU928158_2_3449 or CU928158_2_759 or CU928158_2_870. KEGG R07891; MetaNetX MNXR111474.
- Acetyl-CoA + OPC4-CoA <=> CoA + 3-Oxo-OPC6-CoA in the cytosol. rxn07685 (EC 2.3.1.16, 2.3.1.9), encoded by CU928158_2_1505 or CU928158_2_1539 or CU928158_2_2641 or CU928158_2_3449 or CU928158_2_759 or CU928158_2_870. KEGG R07895; MetaNetX MNXR111478.
- Acetyl-CoA + (+)-7-Isojasmonic acid CoA <=> CoA + 3-Oxo-OPC4-CoA in the cytosol. rxn07689 (EC 2.3.1.16, 2.3.1.9), encoded by CU928158_2_1505 or CU928158_2_1539 or CU928158_2_2641 or CU928158_2_3449 or CU928158_2_759 or CU928158_2_870. KEGG R07899; MetaNetX MNXR111482.
- Acetyl-CoA + (4Z,7Z,10Z,13Z,16Z,19Z)-Docosahexaenoyl-CoA <=> CoA + (6Z,9Z,12Z,15Z,18Z,21Z)-3-Oxotetracosahexa-6,9,12,15,18,21-enoyl-CoA in the cytosol. rxn07727 (EC 2.3.1.16, 2.3.1.9), encoded by CU928158_2_1505 or CU928158_2_1539 or CU928158_2_2641 or CU928158_2_3449 or CU928158_2_759 or CU928158_2_870. KEGG R07937; MetaNetX MNXR111520.
- Acetyl-CoA + (4Z,7Z,10Z,13Z,16Z)-Docosapentaenoyl-CoA <=> CoA + (6Z,9Z,12Z,15Z,18Z)-3-Oxotetracosapenta-6,9,12,15,18-enoyl-CoA in the cytosol. rxn07743 (EC 2.3.1.16, 2.3.1.9), encoded by CU928158_2_1505 or CU928158_2_1539 or CU928158_2_2641 or CU928158_2_3449 or CU928158_2_759 or CU928158_2_870. KEGG R07953; MetaNetX MNXR111536.
- CoA + 7-Methyl-3-oxo-6-octenoyl-CoA <=> Acetyl-CoA + 5-Methylhex-4-enoyl-CoA in the cytosol. 7-methyl-3-oxo-6-octenoyl-CoA:acetyl-CoA C-acyltransferase (EC 2.3.1.16, 2.3.1.9), encoded by CU928158_2_1505 or CU928158_2_1539 or CU928158_2_2641 or CU928158_2_3449 or CU928158_2_759 or CU928158_2_870. KEGG R08091; MetaNetX MNXR111670.
- CoA + 5-Methyl-3-oxo-4-hexenoyl-CoA <=> H+ + Acetyl-CoA + Dimethylacryloyl-CoA in the cytosol. 3-methylcrotonyl-CoA:acetyl-CoA C-acyltransferase (EC 2.3.1.16, 2.3.1.9), encoded by CU928158_2_1505 or CU928158_2_1539 or CU928158_2_2641 or CU928158_2_3449 or CU928158_2_759 or CU928158_2_870. KEGG R08095; MetaNetX MNXR111674.
- CoA + 3-Oxostearoyl-CoA => H+ + Acetyl-CoA + Palmitoyl-CoA in the cytosol. 3-ketoacyl-CoA thiolase (EC 2.3.1.16, 2.3.1.9), encoded by CU928158_2_1505 or CU928158_2_1539 or CU928158_2_2641 or CU928158_2_3449 or CU928158_2_759 or CU928158_2_870.
- Propionyl-CoA + Choloyl-CoA <=> CoA + 3alpha,7alpha,12alpha-Trihydroxy-5beta-24-oxocholestanoyl-CoA in the cytosol. 3alpha,7alpha,12alpha-trihydroxy-5beta-cholanoyl-CoA:propanoyl-CoA C-acyltransferase (EC 2.3.1.176), encoded by CU928158_2_1505 or CU928158_2_1539 or CU928158_2_2641 or CU928158_2_3449 or CU928158_2_870. KEGG R03719; MetaNetX MNXR108369.
- CoA + 3alpha,7alpha-Dihydroxy-5beta-24-oxocholestanoyl-CoA => Propionyl-CoA + Chenodeoxyglycocholoyl-CoA in the cytosol. acetyl-CoA C-acyltransferase, putative / 3-ketoacyl-CoA thiolase, putative (EC 2.3.1.16, 2.3.1.9), encoded by CU928158_2_1505 or CU928158_2_1539 or CU928158_2_2641 or CU928158_2_3449 or CU928158_2_759 or CU928158_2_870.
- Propionyl-CoA + 4,8,12-Trimethyltridecanoyl-CoA <=> CoA + 3-Oxopristanoyl-CoA in the cytosol. 4,8,12-Trimethyltridecanoyl-CoA:propanoyl-CoA C2-4,8,12-trimethyltridecanoyltransferase (EC 2.3.1.176), encoded by CU928158_2_1505 or CU928158_2_1539 or CU928158_2_2641 or CU928158_2_3449 or CU928158_2_870. KEGG R05330; MetaNetX MNXR109488.
- Propionyl-CoA + Chenodeoxycholoyl-CoA <=> CoA + 3alpha,7alpha-Dihydroxy-5beta-24-oxocholestanoyl-CoA in the cytosol. Propanoyl-CoA:acetyl-CoA C-acyltransferase (EC 2.3.1.176), encoded by CU928158_2_1505 or CU928158_2_1539 or CU928158_2_2641 or CU928158_2_3449 or CU928158_2_870. KEGG R04811; MetaNetX MNXR109135.